One subsystem of 1163741.3 (emmamglass/PATHGENN), a genome-scale metabolic model of Helicobacter pylori Shi169: 10 reactions and 7 genes.
The model file names no subsystems; reactions are grouped by the subsystem or pathway that their identifiers have in BiGG, VMH, KEGG or MetaCyc, so a group may be only a fragment of its pathway.
The model names genes by KEGG entries, such as hhq:HPSH169_04140. These are probably homologs, not this organism's own genes.

1. CoA:apo-[acyl-carrier-protein] pantetheinephosphotransferase, EC 2.7.8.-, 2.7.8.7
   apo-ACP + CoA <=> Adenosine 3-5-bisphosphate + ACP  (cytosol)
   Genes: hhq:HPSH169_04140

2. 2,3-Dihydroxy-3-Methylbutanoate:Nadp+ Oxidoreductase (Isomerizing), EC 1.1.1.86
   ALCTT + NADPH + H+ <=> 2,3-Dihydroxy-isovalerate + NADP  (cytosol)
   Genes: hhq:HPSH169_01835

3. 3-CH3-2-OXOBUTANOATE-OH-CH3-XFER-RXN, EC 2.1.2.11
   H2O + 3-Methyl-2-oxobutanoate + 5-10-Methylenetetrahydrofolate <=> 2-Dehydropantoate + Tetrahydrofolate  (cytosol)
   Genes: hhq:HPSH169_02130

4. ATP:pantothenate 4'-phosphotransferase, EC 2.7.1.33, 2.7.1.34
   Pantetheine + ATP <=> Phosphopantetheine + ADP + H+  (cytosol)
   Genes: hhq:HPSH169_04410

5. Pantetheine-Phosphate Adenylyltransferase, EC 2.7.7.3
   ATP + Phosphopantetheine => PPi + Dephospho-CoA  (cytosol)
   Genes: hhq:HPSH169_07265

6. Dephospho-Coa Kinase, EC 2.7.1.24
   Dephospho-CoA + ATP => ADP + CoA + H+  (cytosol)
   Genes: hhq:HPSH169_04255

7. ATP:pantothenate 4'-phosphotransferase, EC 2.7.1.33
   ATP + PAN <=> ADP + H+ + 4-phosphopantothenate  (cytosol)
   Genes: hhq:HPSH169_04410

8. (R)-4'-Phosphopantothenate:L-Cysteine Ligase, EC 6.3.2.5
   4-phosphopantothenate + CTP + L-Cysteine => PPi + CMP + 2 H+ + (R)-4'-Phosphopantothenoyl-L-cysteine  (cytosol)
   Genes: hhq:HPSH169_04305

9. N-[(R)-4'-Phosphopantothenoyl]-L-cysteine carboxy-lyase, EC 4.1.1.36
   (R)-4'-Phosphopantothenoyl-L-cysteine + H+ => CO2 + Phosphopantetheine  (cytosol)
   Genes: hhq:HPSH169_04305

10. ATP:pantothenate 4'-phosphotransferase, EC 2.7.1.33
   N-Pantothenoylcysteine + ATP <=> ADP + H+ + (R)-4'-Phosphopantothenoyl-L-cysteine  (cytosol)
   Genes: hhq:HPSH169_04410

Subsystem: Pantothenate and CoA biosynthesis